Cardiolipin Biosynthesis CL(18:1(9Z)/20:3(11Z,14Z,17Z)/14:0/22:5(4Z,7Z,10Z,13Z,16Z)) (SMP0215350, PW217043)

Organism: Homo sapiens
Category: Metabolite Pathway / Metabolic

Summary:
Cardiolipin (CL) is an important component of the inner mitochondrial membrane where it constitutes about 20% of the total lipid composition. It is essential for the optimal function of numerous enzymes that are involved in mitochondrial energy metabolism (Wikipedia). Cardiolipin biosynthesis occurs mainly in the mitochondria, but there also exists an alternative synthesis route for CDP-diacylglycerol that takes place in the endoplasmic reticulum. This second route may supplement this pathway. All membrane-localized enzymes are coloured dark green in the image. First, dihydroxyacetone phosphate (or glycerone phosphate) from glycolysis is used by the cytosolic enzyme glycerol-3-phosphate dehydrogenase [NAD(+)] to synthesize sn-glycerol 3-phosphate. Second, the mitochondrial outer membrane enzyme glycerol-3-phosphate acyltransferase esterifies an acyl-group to the sn-1 position of sn-glycerol 3-phosphate to form 1-acyl-sn-glycerol 3-phosphate (lysophosphatidic acid or LPA). Third, the enzyme 1-acyl-sn-glycerol-3-phosphate acyltransferase converts LPA into phosphatidic acid (PA or 1,2-diacyl-sn-glycerol 3-phosphate) by esterifying an acyl-group to the sn-2 position of the glycerol backbone. PA is then transferred to the inner mitochondrial membrane to continue cardiolipin synthesis. Fourth, magnesium-dependent phosphatidate cytidylyltransferase catalyzes the conversion of PA into CDP-diacylglycerol. Fifth, CDP-diacylglycerol--glycerol-3-phosphate 3-phosphatidyltransferase synthesizes phosphatidylglycerophosphate (PGP). Sixth, phosphatidylglycerophosphatase and protein-tyrosine phosphatase dephosphorylates PGP to form phosphatidylglycerol (PG). Last, cardiolipin synthase catalyzes the synthesis of cardiolipin by transferring a phosphatidyl group from a second CDP-diacylglycerol to PG. It requires a divalent metal cation cofactor.

Proteins:
Glycerol-3-phosphate dehydrogenase [NAD(+)], cytoplasmic (GPD1, P21695); 1-Acyl-sn-glycerol-3-phosphate acyltransferase epsilon (AGPAT5, Q9NUQ2); Phosphatidate cytidylyltransferase 2 (CDS2, O95674); CDP-diacylglycerol--glycerol-3-phosphate 3-phosphatidyltransferase, mitochondrial (PGS1, Q32NB8); Phosphatidylglycerophosphatase and protein-tyrosine phosphatase 1 (PTPMT1, Q8WUK0); Cardiolipin synthase (CRLS1, Q9UJA2); Glycerol-3-phosphate acyltransferase

Genes in the diagram:
GPAM

Metabolites:
Coenzyme A; Cytidine monophosphate; Cytidine triphosphate; Dihydroxyacetone phosphate; Eicosatrienoyl-CoA; Glycerol 3-phosphate; Hydrogen Ion; LysoPA(18:1(9Z)/0:0); NAD; NADH; Oleoyl-CoA; PG(16:0/16:0); Phosphate; Pyrophosphate; Water

Reactions among these elements:
1. Dihydroxyacetone phosphate + NADH => Glycerol 3-phosphate + NAD; catalysed by Glycerol-3-phosphate dehydrogenase [NAD(+)], cytoplasmic (GPD1)
2. Oleoyl-CoA + Glycerol 3-phosphate => Coenzyme A + LysoPA(18:1(9Z)/0:0); catalysed by Glycerol-3-phosphate acyltransferase (GPAM), glycerol-3-phosphate acyltransferase

References:
PMID 16678169, PMID 21173190, PMID 22409430, PMID 16460752, PMID 24549054, PMID 7772607, PMID 14702039, PMID 17974005